AGORA2 Bifidobacterium pullorum DSM 20433: Beta-alanine metabolism
Organism: Bifidobacterium pullorum DSM 20433
3 reactions and 1 gene.

reaction | equation | compartment | EC | gene rule | PMID
Aminobutyraldehyde Dehydrogenase | 4-Aminobutanal + Water + Nicotinamide adenine dinucleotide => 4-Aminobutanoate + 2 proton + Nicotinamide adenine dinucleotide - reduced | cytosol | 1.2.1.-, 1.2.1.19, 1.2.1.3 | OU11_RS01020 | -
4-Aminobutyraldehyde:nad[c]+ oxidoreductase | 4-Aminobutanal + Water + Nicotinamide adenine dinucleotide phosphate <=> 4-Aminobutanoate + 2 proton + Nicotinamide adenine dinucleotide phosphate - reduced | cytosol | 1.2.1.3 | OU11_RS01020 | -
Beta-Aminopropion Aldehyde:NAD+ Oxidoreductase | beta-Aminopropion aldehyde + Water + Nicotinamide adenine dinucleotide => beta-alanine + 2 proton + Nicotinamide adenine dinucleotide - reduced | cytosol | - | OU11_RS01020 | -